A KEGG organism pathway
Organism: Desulfovibrio sp. 86 (Prokaryotes > Bacteria > Thermodesulfobacteriota > Desulfovibrio)
Projected from a reference pathway through KEGG orthologs, so not all of it need apply to this organism.
Only part of this genome's gene assignments is listed here.

## Reactions
* Chloroacetaldehyde => Chloroacetic acid. Chloroacetaldehyde + NAD+ + H2O <=> Chloroacetic acid + NADH + H+ (R05286, EC 1.2.1.3). Catalysed by aldehyde dehydrogenase (NAD+): aldA (DESU86_1067).
* trans-3-Chloroallyl aldehyde => trans-3-Chloroacrylic acid. trans-3-Chloroallyl aldehyde + H2O <=> trans-3-Chloroacrylic acid + 2 H+ (R05237, EC 1.2.1.3). Catalysed by aldehyde dehydrogenase (NAD+): aldA.
* cis-3-Chloroallyl aldehyde => cis-3-Chloroacrylic acid. cis-3-Chloroallyl aldehyde + H2O <=> cis-3-Chloroacrylic acid + 2 H+ (R05238, EC 1.2.1.3). Catalysed by aldehyde dehydrogenase (NAD+): aldA.
* Acetylene => Ethylene. Acetylene + Reduced ferredoxin + 2 H+ + ATP + H2O <=> Ethylene + Oxidized ferredoxin + ADP + Orthophosphate (R05496, EC 1.18.6.1). Catalysed by nitrogenase delta subunit: anfG (DESU86_0807); nitrogenase molybdenum-iron protein alpha chain: anfD (DESU86_0806), nifD (DESU86_2155); nitrogenase iron protein NifH: anfH (DESU86_0803), nifH (DESU86_2158).

This pathway is Chloroalkane and chloroalkene degradation - Desulfovibrio sp. 86.
KEGG pathway delf00625
Class: Metabolism > Xenobiotics biodegradation and metabolism
